SRR9205599.asm1 (Gibbons-Lab/2021_microbiome_course_data): Alternate Carbon and Nitrogen source, Amines and Polyamines Metabolism
Organism: an organism or community that the file does not name
9 reactions and 2 genes.
The model file names no subsystems; reactions are grouped by the subsystem or pathway that their identifiers have in BiGG, VMH, KEGG or MetaCyc, so a group may be only a fragment of its pathway.

1. Betaine-aldehyde dehydrogenase, EC 1.2.1.8
   Betaine aldehyde + H2O + NADP+ → Glycine betaine + 2 H+ + NADPH  (cytosol)

2. Glycine betaine demethylase
   Glycine betaine + H2O + O2 → N,N-Dimethylglycine + Formaldehyde + Hydrogen peroxide  (cytosol)

3. Dimethylglycine dehydrogenase
   N,N-Dimethylglycine + H2O + NAD+ ⇌ Formaldehyde + H+ + NADH + Sarcosine  (cytosol)

4. Sarcosine oxidase  tetrahydrofolate dependent
   O2 + Sarcosine + 5,6,7,8-Tetrahydrofolate → Glycine + Hydrogen peroxide + 5,10-Methylenetetrahydrofolate  (cytosol)
   Genes: k141_90_36

5. CHOLINE-SULFATASE-RXN, EC 3.1.6.6
   Choline sulfate + H2O → Choline + H+ + Sulfate  (cytosol)
   Genes: k141_164_84

6. Carnitine 3 dehydrogenase
   L-Carnitine + NAD+ → 3 dehydrocarnitine + H+ + NADH  (cytosol)

7. 3 oxoacid CoA transferase  Succinyl CoA dehydrocarnitine
   3 dehydrocarnitine + Succinyl-CoA → 3 dehydrocarnitine coenzyme A + Succinate  (cytosol)

8. Glycine betaine CoA C acetyltransferase
   CoA + 3 dehydrocarnitine coenzyme A ⇌ Acetyl-CoA + Glycine betaine coenzyme A  (cytosol)

9. Glycine betaine CoA thioesterase
   Glycine betaine coenzyme A + H2O → CoA + Glycine betaine + H+  (cytosol)